28132.5 (emmamglass/PATHGENN): Thiamine metabolism
Organism: Prevotella melaninogenica
8 reactions and 12 genes.
The model file names no subsystems; reactions are grouped by the subsystem or pathway that their identifiers have in BiGG, VMH, KEGG or MetaCyc, so a group may be only a fragment of its pathway.
The model names genes by KEGG entries, such as pmz:HMPREF0659_A6270. These are probably homologs, not this organism's own genes.

1. Hydroxymethylpyrimidine Kinase (Phosphorylating), EC 2.7.1.49
   Toxopyrimidine + ATP <-> ADP + H+ + 4-Amino-5-phosphomethyl-2-methylpyrimidine  (cytosol)
   Genes: pmz:HMPREF0659_A6270 or pmz:HMPREF0659_A5797 or pdn:HMPREF9137_0302

2. Hydroxymethylpyrimidine Phosphokinase, EC 2.7.4.7
   4-Amino-5-phosphomethyl-2-methylpyrimidine + ATP <-> 4-Amino-2-methyl-5-diphosphomethylpyrimidine + ADP  (cytosol)
   Genes: pmz:HMPREF0659_A6270 or pmz:HMPREF0659_A5797 or pdn:HMPREF9137_0302

3. Tmp-Ppase, EC 2.5.1.3
   4-Methyl-5--2-phosphoethyl-thiazole + H+ + 4-Amino-2-methyl-5-diphosphomethylpyrimidine <-> PPi + Thiamine phosphate  (cytosol)
   Genes: pmz:HMPREF0659_A5801 or pmz:HMPREF0659_A5798 or pmz:HMPREF0659_A6684

4. Rxnqt-4191.D, EC 3.1.3.-, 3.1.3.100, 3.1.3.2
   Thiamine phosphate + H2O -> Phosphate + H+ + Thiamin  (cytosol)
   Genes: psuu:Psuf_007680 or llm:llmg_1854 or pmz:HMPREF0659_A6042

5. Thiamine Pyrophosphokinase, EC 2.7.6.2
   ATP + Thiamin <-> AMP + TPP + H+  (cytosol)
   Genes: pmz:HMPREF0659_A6426

6. Thiamin Diphosphate Phosphohydrolase, EC 3.6.1.15
   H2O + TPP <-> Phosphate + H+ + Thiamine phosphate  (cytosol)
   Genes: psuu:Psuf_007680 or pmz:HMPREF0659_A6042

7. ATP:thiamin-phosphate phosphotransferase, EC 2.7.4.16
   ATP + Thiamine phosphate -> ADP + TPP  (cytosol)
   Genes: pmz:HMPREF0659_A5846

8. 1-Deoxy-D-Xylulose-5-Phosphate Synthase, EC 2.2.1.7
   Pyruvate + H+ + Glyceraldehyde3-phosphate -> 1-deoxy-D-xylulose5-phosphate + CO2  (cytosol)
   Genes: pmz:HMPREF0659_A6139